vanAB_iNovo (GLBRC/iNovo): Pentose and glucuronate interconversions
Organism: an organism or community that the file does not name
7 reactions and 9 genes.
The model file names no subsystems; reactions are grouped by the subsystem or pathway that their identifiers have in BiGG, VMH, KEGG or MetaCyc, so a group may be only a fragment of its pathway.

1. UTP:alpha-D-glucose-1-phosphate uridylyltransferase (R00289)
   UTP + alpha-D-Glucose 1-phosphate → Diphosphate + UDP-glucose  (cytosol)
   Genes: Saro_0450

2. UDP-glucose:NAD+ 6-oxidoreductase (R00286)
   UDP-glucose + water + 2 NAD+ ⇌ UDP-glucuronate + 2 NADH + 2 H+  (cytosol)
   Genes: Saro_3255

3. D-xylose aldose-ketose-isomerase (R01432)
   D-Xylose ⇌ D-Xylulose  (cytosol)
   Genes: Saro_0757

4. ATP:D-xylulose 5-phosphotransferase (R01639)
   ATP + D-Xylulose ⇌ ADP + D-Xylulose 5-phosphate  (cytosol)
   Genes: Saro_0756

5. D-glucuronate aldose-ketose-isomerase (R01482)
   D-Glucuronate ⇌ D-Fructuronate  (cytosol)
   Genes: Saro_3523 or Saro_3677

6. D-Mannonate:NAD+ 5-oxidoreductase (R02454)
   D-Mannonate + NAD+ ⇌ D-Fructuronate + NADH + H+  (cytosol)
   Genes: Saro_3524 or Saro_3678

7. D-mannonate hydro-lyase (R05606)
   D-Mannonate ⇌ 2-Dehydro-3-deoxy-D-gluconate + water  (cytosol)
   Genes: Saro_3675

Genes: Saro_3255, Saro_0450, Saro_0757, Saro_3523, Saro_3677, Saro_0756, Saro_3524, Saro_3678, Saro_3675